merged_model_2293 (alyamahmoud/coinfection_modeling): Transport, Outer Membrane Porin
Organism: an organism or community that the file does not name
250 reactions and 12 genes.

1. (R)-Propane-1,2-diol transport via diffusion (extracellular to periplasm)
   (R)-Propane-1,2-diol [extracellular space] <=> (R)-Propane-1,2-diol [p vch]
   Genes: ompN

2. (S)-Propane-1,2-diol transport via diffusion (extracellular to periplasm)
   (S)-Propane-1,2-diol [extracellular space] <=> (S)-Propane-1,2-diol [p vch]
   Genes: ompN

3. 23cAMP transport via diffusion (extracellular to periplasm)
   2',3'-Cyclic AMP [extracellular space] <=> 2',3'-Cyclic AMP [p vch]
   Genes: ompN

4. 23cCMP transport via diffusion (extracellular to periplasm)
   2',3'-Cyclic CMP [extracellular space] <=> 2',3'-Cyclic CMP [p vch]
   Genes: ompN

5. 23cGMP transport via diffusion (extracellular to periplasm)
   2',3'-Cyclic GMP [extracellular space] <=> 2',3'-Cyclic GMP [p vch]
   Genes: ompN

6. 23cUMP transport via diffusion (extracellular to periplasm)
   2',3'-Cyclic UMP [extracellular space] <=> 2',3'-Cyclic UMP [p vch]
   Genes: ompN

7. 2,3-diaminopropionate transport via diffusion
   2,3-diaminopropionate [extracellular space] <=> 2,3-diaminopropionate [p vch]
   Genes: ompN

8. meso-2,6-Diaminoheptanedioate transport via diffusion (extracellular to periplasm)
   meso-2,6-Diaminoheptanedioate [extracellular space] <=> meso-2,6-Diaminoheptanedioate [p vch]
   Genes: ompN

9. dihydroxyphenylacetaldehyde transport via diffusion (extracellular to periplasm)
   3,4-Dihydroxyphenylacetaldehyde [extracellular space] <=> 3,4-Dihydroxyphenylacetaldehyde [p vch]
   Genes: ompN

10. 3AMP transport via diffusion (extracellular to periplasm)
   3'-AMP [extracellular space] <=> 3'-AMP [p vch]
   Genes: ompN

11. 3CMP transport via diffusion (extracellular to periplasm)
   3'-cmp [extracellular space] <=> 3'-cmp [p vch]
   Genes: ompN

12. LalaDgluMdap (tripeptide) transport via diffusion (extracellular to periplasm)
   L-alanine-D-glutamate-meso-2,6-diaminoheptanedioate [extracellular space] <=> L-alanine-D-glutamate-meso-2,6-diaminoheptanedioate [p vch]
   Genes: ompN

13. 3UMP transport via diffusion (extracellular to periplasm)
   3'-UMP [extracellular space] <=> 3'-UMP [p vch]
   Genes: ompN

14. 4-hydroxyphenylacetaldehyde transport via diffusion (extracellular to periplasm)
   4-Hydroxyphenylacetaldehyde [extracellular space] <=> 4-Hydroxyphenylacetaldehyde [p vch]
   Genes: ompN

15. LalaDgluMdapDala (pentapeptide) transport via diffusion (extracellular to periplasm)
   L-alanine-D-glutamate-meso-2,6-diaminoheptanedioate-D-alanine [extracellular space] <=> L-alanine-D-glutamate-meso-2,6-diaminoheptanedioate-D-alanine [p vch]
   Genes: ompN

16. 5-Dehydro-D-gluconate transport via diffusion (extracellular to periplasm)
   5-Dehydro-D-gluconate [extracellular space] <=> 5-Dehydro-D-gluconate [p vch]
   Genes: ompN

17. 4-aminobutyrate transport via diffusion (extracellular to periplasm)
   4-Aminobutanoate [extracellular space] <=> 4-Aminobutanoate [p vch]

18. acetoacetate transport via diffusion (extracellular to periplasm)
   Acetoacetate [extracellular space] <=> Acetoacetate [p vch]
   Genes: ompN

19. acetaldehyde transport via diffusion (extracellular to periplasm)
   Acetaldehyde [extracellular space] <=> Acetaldehyde [p vch]
   Genes: ompN

20. N-acetyl-D-galactosamine 1-phosphate transport via diffusion (extracellular to periplasm)
   N-Acetyl-D-galactosamine 1-phosphate [extracellular space] <=> N-Acetyl-D-galactosamine 1-phosphate [p vch]
   Genes: ompN

21. N-acetyl-D-galactosamine transport via diffusion (extracellular to periplasm)
   N-Acetyl-D-galactosamine [extracellular space] <=> N-Acetyl-D-galactosamine [p vch]
   Genes: ompN

22. N-acetyl-D-galactosamine transport via ABC transporter
   ATP [c vch] + H2O [c vch] + N-Acetyl-D-galactosamine [c vch] <=> ADP [p vch] + N-Acetyl-D-galactosamine [p vch] + H+ [p vch] + Phosphate [p vch]
   Genes: VCA1033

23. N-acetyl-D-glucosamine 1-phosphate transport via diffusion (extracellular to periplasm)
   N-Acetyl-D-glucosamine 1-phosphate [extracellular space] <=> N-Acetyl-D-glucosamine 1-phosphate [p vch]
   Genes: ompN

24. N-Acetyl-D-glucosamine transport via diffusion (extracellular to periplasm)
   N-Acetyl-D-glucosamine [extracellular space] <=> N-Acetyl-D-glucosamine [p vch]
   Genes: VC0995

25. N-acetyl-D-mannosamine transport via diffusion (extracellular to periplasm)
   N-Acetyl-D-mannosamine [extracellular space] <=> N-Acetyl-D-mannosamine [p vch]
   Genes: ompN

26. N-acetylmuramate transport via diffusion (extracellular to periplasm)
   N-Acetylmuramate [extracellular space] => N-Acetylmuramate [p vch]
   Genes: VC0207

27. O-Acetyl-L-serine transport via diffusion (extracellular to periplasm)
   O-Acetyl-L-serine [extracellular space] <=> O-Acetyl-L-serine [p vch]
   Genes: ompN

28. Acetate transport via diffusion (extracellular to periplasm)
   Acetate [extracellular space] <=> Acetate [p vch]
   Genes: ompN

29. adenine transport via diffusion (extracellular to periplasm)
   Adenine [extracellular space] <=> Adenine [p vch]
   Genes: ompN

30. agmatine transport via diffusion (extracellular to periplasm)
   Agmatine [extracellular space] <=> Agmatine [p vch]
   Genes: ompN

31. D-alanyl-D-alanine (DalaDala) transport via diffusion (extracellular to periplasm)
   D-Alanyl-D-alanine [extracellular space] <=> D-Alanyl-D-alanine [p vch]
   Genes: ompN

32. L-alanine transport via diffusion (extracellular to periplasm)
   L-Alanine [extracellular space] <=> L-Alanine [p vch]
   Genes: ompN

33. allantoin transport via diffusion (extracellular to periplasm)
   Allantoin [extracellular space] <=> Allantoin [p vch]
   Genes: ompN

34. Allose transport via diffusion (extracellular to periplasm)
   D-Allose [extracellular space] <=> D-Allose [p vch]
   Genes: ompN

35. GlcNAc-anhMurNAc transport via diffusion (extracellular to periplasm)
   N-Acetyl-D-glucosamine(anhydrous)N-Acetylmuramic acid [extracellular space] <=> N-Acetyl-D-glucosamine(anhydrous)N-Acetylmuramic acid [p vch]
   Genes: ompN

36. arbutin transport via diffusion (extracellular to periplasm)
   Arbutin [extracellular space] => Arbutin [p vch]
   Genes: ompN

37. L-arabinose transport via diffusion (extracellular to periplasm)
   L-Arabinose [extracellular space] <=> L-Arabinose [p vch]
   Genes: ompN

38. L-arginine transport via diffusion (extracellular to periplasm)
   L-Arginine [extracellular space] <=> L-Arginine [p vch]
   Genes: ompN

39. L-ascorbate transport via diffusion (extracellular to periplasm)
   L-Ascorbate [extracellular space] <=> L-Ascorbate [p vch]
   Genes: ompN

40. L-asparagine transport via diffusion (extracellular to periplasm)
   L-Asparagine [extracellular space] <=> L-Asparagine [p vch]
   Genes: ompN

41. arsenite transport via diffusion (extracellular to periplasm)
   arsenite [extracellular space] <=> arsenite [p vch]
   Genes: ompN

42. L-aspartate transport via diffusion (extracellular to periplasm)
   L-Aspartate [extracellular space] <=> L-Aspartate [p vch]
   Genes: ompN

43. beta-alanine transport via diffusion (extracellular to periplasm)
   beta-Alanine [extracellular space] <=> beta-Alanine [p vch]
   Genes: ompN

44. Biotin transport via diffusion (extracellular to periplasm)
   Biotin [extracellular space] <=> Biotin [p vch]
   Genes: ompN

45. butanesulfonate transport via diffusion (extracellular to periplasm)
   butanesulfonate [extracellular space] <=> butanesulfonate [p vch]
   Genes: ompN

46. Butyrate transport via diffusion (extracellular to periplasm)
   Butyrate (n-C4:0) [extracellular space] <=> Butyrate (n-C4:0) [p vch]
   Genes: ompN

47. calcium (Ca+2) transport via diffusion (extracellular to periplasm)
   Calcium [extracellular space] <=> Calcium [p vch]
   Genes: ompN

48. cadmium (Cd+2) transport via diffusion (extracellular to periplasm)
   Cadmium [extracellular space] <=> Cadmium [p vch]
   Genes: ompN

49. L-Cysteinylglycine transport via diffusion (extracellular to periplasm)
   Cys-Gly [extracellular space] <=> Cys-Gly [p vch]

50. choline transport via diffusion (extracellular to periplasm)
   Choline [extracellular space] <=> Choline [p vch]
   Genes: ompN

51. chloride (Cl-1) transport via diffusion (extracellular to periplasm)
   Chloride [extracellular space] <=> Chloride [p vch]
   Genes: ompN

52. CMP transport via diffusion (extracellular to periplasm)
   CMP [extracellular space] <=> CMP [p vch]

53. CO2 transport via diffusion (extracellular to periplasm)
   CO2 [extracellular space] <=> CO2 [p vch]
   Genes: ompN

54. cobalt (Co+2) transport via diffusion (extracellular to periplasm)
   Co2+ [extracellular space] <=> Co2+ [p vch]

55. L-carnitine transport via diffusion (extracellular to periplasm)
   L-Carnitine [extracellular space] <=> L-Carnitine [p vch]
   Genes: ompN

56. cytosine transport via diffusion (extracellular to periplasm)
   Cytosine [extracellular space] <=> Cytosine [p vch]
   Genes: ompN

57. copper (Cu+2) transport via diffusion (extracellular to periplasm)
   Cu2+ [extracellular space] <=> Cu2+ [p vch]
   Genes: VC1437

58. copper (Cu+1) transport via diffusion (extracellular to periplasm)
   Cu+ [extracellular space] <=> Cu+ [p vch]
   Genes: VC1437

59. Cyanide transport via diffusion (extracellular to periplasm)
   Hydrogen cyanide [extracellular space] <=> Hydrogen cyanide [p vch]
   Genes: ompN

60. Cyanate transport via diffusion (extracellular to periplasm)
   Cyanate [extracellular space] <=> Cyanate [p vch]
   Genes: ompN

61. D-cysteine transport via diffusion (extracellular to periplasm)
   D-Cysteine [extracellular space] <=> D-Cysteine [p vch]
   Genes: ompN

62. L-cysteine transport via diffusion (extracellular to periplasm)
   L-Cysteine [extracellular space] <=> L-Cysteine [p vch]
   Genes: ompN

63. cytidine transport via diffusion (extracellular to periplasm)
   Cytidine [extracellular space] <=> Cytidine [p vch]
   Genes: ompN

64. D-lactate transport via diffusion (extracellular to periplasm)
   D-Lactate [extracellular space] <=> D-Lactate [p vch]
   Genes: ompN

65. D-Alanine transport via diffusion (extracellular to periplasm)
   D-Alanine [extracellular space] <=> D-Alanine [p vch]
   Genes: ompN

66. dAMP transport via diffusion (extracellular to periplasm)
   dAMP [extracellular space] <=> dAMP [p vch]
   Genes: ompN

67. 1,5-Diaminopentane transport via diffusion (extracellular to periplasm)
   1,5-Diaminopentane [extracellular space] <=> 1,5-Diaminopentane [p vch]
   Genes: ompN

68. Decanoate transport via diffusion (extracellular to periplasm)
   Decanoate (n-C10:0) [extracellular space] <=> Decanoate (n-C10:0) [p vch]
   Genes: ompN

69. dCMP transport via diffusion (extracellular to periplasm)
   dCMP [extracellular space] <=> dCMP [p vch]
   Genes: ompN

70. dGMP transport via diffusion (extracellular to periplasm)
   dGMP [extracellular space] <=> dGMP [p vch]
   Genes: ompN

71. deoxyguanosine transport via diffusion (extracellular to periplasm)
   Deoxyguanosine [extracellular space] <=> Deoxyguanosine [p vch]
   Genes: ompN

72. Dihydroxyacetone transport via diffusion (extracellular to periplasm)
   Dihydroxyacetone [extracellular space] <=> Dihydroxyacetone [p vch]
   Genes: ompN

73. dIMP transport via diffusion (extracellular to periplasm)
   dIMP [extracellular space] <=> dIMP [p vch]
   Genes: ompN

74. deoxyinosine transport via diffusion (extracellular to periplasm)
   Deoxyinosine [extracellular space] <=> Deoxyinosine [p vch]
   Genes: ompN

75. Dimethyl sulfide transport via diffusion (extracellular to periplasm)
   Dimethyl sulfide [extracellular space] <=> Dimethyl sulfide [p vch]
   Genes: ompN

76. dopamine transport via diffusion (extracellular to periplasm)
   Dopamine [extracellular space] <=> Dopamine [p vch]
   Genes: ompN

77. D-serine transport via diffusion (extracellular to periplasm)
   D-Serine [extracellular space] <=> D-Serine [p vch]
   Genes: ompN

78. dTMP transport via diffusion (extracellular to periplasm)
   dTMP [extracellular space] <=> dTMP [p vch]
   Genes: ompN

79. dUMP transport via diffusion (extracellular to periplasm)
   dUMP [extracellular space] <=> dUMP [p vch]
   Genes: ompN

80. ethanolamine transport via diffusion (extracellular)
   Ethanolamine [extracellular space] <=> Ethanolamine [p vch]
   Genes: ompN

81. ethanesulfonate transport via diffusion (extracellular to periplasm)
   ethanesulfonate [extracellular space] <=> ethanesulfonate [p vch]
   Genes: ompN

82. ethanol transport via diffusion (extracellular to periplasm)
   Ethanol [extracellular space] <=> Ethanol [p vch]
   Genes: ompN

83. fructose 6-phosphate transport via diffusion (extracellular to periplasm)
   D-Fructose 6-phosphate [extracellular space] <=> D-Fructose 6-phosphate [p vch]
   Genes: ompN

84. formaldehyde transport via diffusion (extracellular to periplasm)
   Formaldehyde [extracellular space] <=> Formaldehyde [p vch]
   Genes: ompN

85. iron (II) transport via diffusion (extracellular to periplasm)
   Fe2+ [extracellular space] <=> Fe2+ [p vch]
   Genes: ompN

86. iron (III) transport via diffusion (extracellular to periplasm)
   Fe3+ [extracellular space] <=> Fe3+ [p vch]
   Genes: ompN

87. formate transport via diffusion (extracellular to periplasm)
   Formate [extracellular space] <=> Formate [p vch]
   Genes: ompN

88. fructoselysine transporter via diffusion (extracellular)
   fructoselysine [extracellular space] <=> fructoselysine [p vch]
   Genes: ompN

89. D-fructuronate transport via diffusion (extracellular)
   D-Fructuronate [extracellular space] <=> D-Fructuronate [p vch]
   Genes: ompN

90. D-fructose transport via diffusion (extracellular to periplasm)
   D-Fructose [extracellular space] <=> D-Fructose [p vch]
   Genes: ompN

91. L-fucose transport via diffusion (extracellular to periplasm)
   L-Fucose [extracellular space] <=> L-Fucose [p vch]
   Genes: ompN

92. D-glucose 1-phosphate transport via diffusion
   D-Glucose 1-phosphate [extracellular space] <=> D-Glucose 1-phosphate [p vch]
   Genes: ompN

93. glycero-3-phosphocholine transport via diffusion (extracellular to periplasm)
   sn-Glycero-3-phosphocholine [extracellular space] <=> sn-Glycero-3-phosphocholine [p vch]
   Genes: ompN

94. glycerophoglycerol transport via diffusion (extracellular to periplasm)
   Glycerophosphoglycerol [extracellular space] <=> Glycerophosphoglycerol [p vch]
   Genes: ompN

95. glycero-3-phospho-1-inositol transport via diffusion (extracellular to periplasm)
   sn-Glycero-3-phospho-1-inositol [extracellular space] <=> sn-Glycero-3-phospho-1-inositol [p vch]
   Genes: ompN

96. glycerophosphserine transport via diffusion (extracellular to periplasm)
   Glycerophosphoserine [extracellular space] <=> Glycerophosphoserine [p vch]
   Genes: ompN

97. glucose 6-phosphate transport via diffusion (extracellular to periplasm)
   D-Glucose 6-phosphate [extracellular space] <=> D-Glucose 6-phosphate [p vch]
   Genes: ompN

98. beta D-galactose transport via diffusion (extracellular to periplasm)
   beta D-Galactose [extracellular space] <=> beta D-Galactose [p vch]
   Genes: ompN

99. D-galactonate transport via diffusion (extracellular to periplasm)
   D-Galactonate [extracellular space] <=> D-Galactonate [p vch]
   Genes: ompN

100. D-galactarte transport via diffusion (extracellular to periplasm)
   D-Galactarate [extracellular space] <=> D-Galactarate [p vch]
   Genes: ompN

101. Galactitol transport via diffusion (extracellular to periplasm)
   Galactitol [extracellular space] <=> Galactitol [p vch]
   Genes: ompN

102. D-galacturonate transport via diffusion (extracellular to periplasm)
   D-Galacturonate [extracellular space] <=> D-Galacturonate [p vch]
   Genes: ompN

103. D-galactose transport via diffusion (extracellular to periplasm)
   D-Galactose [extracellular space] <=> D-Galactose [p vch]
   Genes: ompN

104. D-glucosamine 6-phosphate transport via diffusion (extracellular to periplasm)
   D-Glucosamine 6-phosphate [extracellular space] <=> D-Glucosamine 6-phosphate [p vch]
   Genes: ompN

105. D-glucosamine transport via diffusion (extracellular to periplasm)
   D-Glucosamine [extracellular space] <=> D-Glucosamine [p vch]
   Genes: ompN

106. gamma-butyrobetaine transport via diffusion (extracellular to periplasm)
   gamma-butyrobetaine [extracellular space] <=> gamma-butyrobetaine [p vch]
   Genes: ompN

107. D-gluconate transport via diffusion (extracellular to periplasm)
   D-Gluconate [extracellular space] <=> D-Gluconate [p vch]
   Genes: ompN

108. D-gluconate transport via proton symport, reversible (periplasm)
   D-Gluconate [c vch] + H+ [c vch] <=> D-Gluconate [p vch] + H+ [p vch]
   Genes: VC0286 or VCA0904

109. D-glucarate transport via diffusion (extracellular to periplasm)
   D-Glucarate [extracellular space] <=> D-Glucarate [p vch]
   Genes: ompN

110. D-glucuronate 1-phosphate transport via diffusion (extracellular to periplasm)
   D-Glucuronate 1-phosphate [extracellular space] <=> D-Glucuronate 1-phosphate [p vch]
   Genes: ompN

111. D-glucuronat transport via diffusion (extracellular to periplasm)
   D-Glucuronate [extracellular space] <=> D-Glucuronate [p vch]
   Genes: ompN

112. glucose transport via diffusion (extracellular to periplasm)
   D-Glucose [extracellular space] <=> D-Glucose [p vch]
   Genes: VCA1028

113. L-glutamine transport via diffusion (extracellular to periplasm)
   L-Glutamine [extracellular space] <=> L-Glutamine [p vch]
   Genes: ompN

114. L-glutamate transport via diffusion (extracellular to periplasm)
   L-Glutamate [extracellular space] <=> L-Glutamate [p vch]
   Genes: ompN

115. Glyceraldehyde transport via diffusion (extracellular to periplasm)
   D-Glyceraldehyde [extracellular space] <=> D-Glyceraldehyde [p vch]
   Genes: ompN

116. Glycine betaine transport via diffusion (extracellular to periplasm)
   Glycine betaine [extracellular space] <=> Glycine betaine [p vch]
   Genes: ompN

117. Glycerol-2-phosphate transport via diffusion (extracellular to periplasm)
   Glycerol 2-phosphate [extracellular space] <=> Glycerol 2-phosphate [p vch]
   Genes: ompN

118. Glycerol-3-phosphate transport via diffusion (extracellular to periplasm)
   Glycerol 3-phosphate [extracellular space] <=> Glycerol 3-phosphate [p vch]
   Genes: ompN

119. D-glycerate transport via diffusion (extracellular to periplasm)
   (R)-Glycerate [extracellular space] <=> (R)-Glycerate [p vch]
   Genes: ompN

120. glycolate transport via diffusion (extracellular to periplasm)
   Glycolate [extracellular space] <=> Glycolate [p vch]
   Genes: ompN

121. Glycine transport via diffusion (extracellular to periplasm)
   Glycine [extracellular space] <=> Glycine [p vch]
   Genes: ompN

122. GMP transport via diffusion (extracellular to periplasm)
   GMP [extracellular space] <=> GMP [p vch]
   Genes: ompN

123. guanosine transport via diffusion (extracellular to periplasm)
   Guanosine [extracellular space] <=> Guanosine [p vch]
   Genes: ompN

124. glutathione (ox) transport via diffusion (extracellular to periplasm)
   Oxidized glutathione [extracellular space] <=> Oxidized glutathione [p vch]
   Genes: ompN

125. glutathione transport via diffusion (extracellular to periplasm)
   Reduced glutathione [extracellular space] <=> Reduced glutathione [p vch]
   Genes: ompN

126. GTP transport via diffusion (extracellular to periplasm)
   GTP [extracellular space] <=> GTP [p vch]
   Genes: ompN

127. hydrogen peroxide transport via diffusion (external)
   Hydrogen peroxide [extracellular space] <=> Hydrogen peroxide [p vch]
   Genes: ompN

128. H2O transport via diffusion (extracellular to periplasm)
   H2O [extracellular space] <=> H2O [p vch]
   Genes: VC2213

129. h2s transport via diffusion (extracellular to periplasm)
   Hydrogen sulfide [extracellular space] <=> Hydrogen sulfide [p vch]
   Genes: ompN

130. hydrogen transport via diffusion (extracellular to periplasm)
   H2 [extracellular space] <=> H2 [p vch]
   Genes: ompN

131. 3-hydroxycinnamic acid transport via diffusion (extracellular to periplasm)
   3-hydroxycinnamic acid [extracellular space] <=> 3-hydroxycinnamic acid [p vch]
   Genes: ompN

132. mercury (Hg+2) transport via diffusion (extracellular to periplasm)
   Hg2+ [extracellular space] <=> Hg2+ [p vch]
   Genes: ompN

133. L-histidine transport via diffusion (extracellular to periplasm)
   L-Histidine [extracellular space] <=> L-Histidine [p vch]
   Genes: ompN

134. L-homoserine transport via diffusion (extracellular to periplasm)
   L-Homoserine [extracellular space] <=> L-Homoserine [p vch]
   Genes: ompN

135. Hexanoate transport via diffusion (extracellular to periplasm)
   Hexanoate (n-C6:0) [extracellular space] <=> Hexanoate (n-C6:0) [p vch]
   Genes: ompN

136. Hypoxanthine transport via diffusion (extracellular to periplasm)
   Hypoxanthine [extracellular space] <=> Hypoxanthine [p vch]
   Genes: ompN

137. L-idonate transport via diffusion (extracellular to periplasm)
   L-Idonate [extracellular space] <=> L-Idonate [p vch]
   Genes: ompN

138. L-isoleucine transport via diffusion (extracellular to periplasm)
   L-Isoleucine [extracellular space] <=> L-Isoleucine [p vch]
   Genes: ompN

139. IMP transport via diffusion (extracellular to periplasm)
   IMP [extracellular space] <=> IMP [p vch]
   Genes: ompN

140. Indole transport via diffusion (extracellular to periplasm)
   Indole [extracellular space] <=> Indole [p vch]
   Genes: ompN

141. inositol transport via diffusion (extracellular to periplasm)
   myo-Inositol [extracellular space] <=> myo-Inositol [p vch]
   Genes: ompN

142. isethionate transport via diffusion (extracellular to periplasm)
   Isethionic acid [extracellular space] <=> Isethionic acid [p vch]
   Genes: ompN

143. potassium transport via diffusion (extracellular to periplasm)
   potassium [extracellular space] <=> potassium [p vch]
   Genes: ompN

144. L-lactate transport via diffusion (extracellular to periplasm)
   L-Lactate [extracellular space] <=> L-Lactate [p vch]
   Genes: ompN

145. L-alanyl-D-glutamate transport via diffusion (extracellular to periplasm)
   L-alanine-D-glutamate [extracellular space] <=> L-alanine-D-glutamate [p vch]
   Genes: ompN

146. L-alanyl-L-glutamate transport via diffusion (extracellular to periplasm)
   L-alanine-L-glutamate [extracellular space] <=> L-alanine-L-glutamate [p vch]
   Genes: ompN

147. Lactose transport via diffusion (extracellular to periplasm)
   Lactose [extracellular space] <=> Lactose [p vch]
   Genes: ompN

148. L-leucine transport via diffusion (extracellular to periplasm)
   L-Leucine [extracellular space] <=> L-Leucine [p vch]
   Genes: ompN

149. L-lysine transport via diffusion (extracellular to periplasm)
   L-Lysine [extracellular space] <=> L-Lysine [p vch]
   Genes: ompN

150. L-Lyxose transport via diffusion (extracellular to periplasm)
   L-Lyxose [extracellular space] <=> L-Lyxose [p vch]
   Genes: ompN

151. D-Malate transport via diffusion (extracellular to periplasm)
   D-Malate [extracellular space] <=> D-Malate [p vch]
   Genes: ompN

152. Malate transport via diffusion (extracellular to periplasm)
   L-Malate [extracellular space] <=> L-Malate [p vch]
   Genes: ompN

153. Mannose 6-phosphate transport via diffusion (extracellular to periplasm)
   D-Mannose 6-phosphate [extracellular space] <=> D-Mannose 6-phosphate [p vch]
   Genes: ompN

154. 2-O-alpha-mannosyl-D-glycerate transport via diffusion (extracellular to periplasm)
   2(alpha-D-Mannosyl)-D-glycerate [extracellular space] <=> 2(alpha-D-Mannosyl)-D-glycerate [p vch]
   Genes: ompN

155. D-mannose transport via diffusion (extracellular to periplasm)
   D-Mannose [extracellular space] <=> D-Mannose [p vch]
   Genes: ompN

156. melibiose transport via diffusion (extracellular to periplasm)
   Melibiose [extracellular space] <=> Melibiose [p vch]
   Genes: ompN

157. D-methionine transport via diffusion (extracellular to periplasm)
   D-Methionine [extracellular space] <=> D-Methionine [p vch]
   Genes: ompN

158. L-methionine S-oxide diffusion (extracellular)
   L-Methionine Sulfoxide [extracellular space] <=> L-Methionine Sulfoxide [p vch]
   Genes: ompN

159. L-methionine R-oxide diffusion (extracellular)
   L-methionine-R-sulfoxide [extracellular space] <=> L-methionine-R-sulfoxide [p vch]
   Genes: ompN

160. L-methionine transport via diffusion (extracellular to periplasm)
   L-Methionine [extracellular space] <=> L-Methionine [p vch]
   Genes: ompN

161. magnesium (Mg+2) transport via diffusion (extracellular to periplasm)
   magnesium [extracellular space] <=> magnesium [p vch]

162. S-methyl-L-methionine transport via diffusion (extracellular to periplasm)
   S-Methyl-L-methionine [extracellular space] <=> S-Methyl-L-methionine [p vch]
   Genes: ompN

163. mannitol transport via diffusion (extracellular to periplasm)
   D-Mannitol [extracellular space] <=> D-Mannitol [p vch]
   Genes: ompN

164. Manganese (Mn+2) transport via diffusion (extracellular to periplasm)
   Mn2+ [extracellular space] <=> Mn2+ [p vch]
   Genes: ompN

165. molybdate transport via diffusion (extracellular to periplasm)
   Molybdate [extracellular space] <=> Molybdate [p vch]
   Genes: ompN

166. methanesulfonate transport via diffusion (extracellular to periplasm)
   methanesulfonate [extracellular space] <=> methanesulfonate [p vch]
   Genes: ompN

167. nitrious oxide transport via diffusion (extracellular to periplasm)
   Nitrous oxide [extracellular space] <=> Nitrous oxide [p vch]
   Genes: ompN

168. Nicotinic acid transport via diffusion (extracellular to periplasm)
   Nicotinate [extracellular space] <=> Nicotinate [p vch]
   Genes: ompN

169. ammonia transport via diffusion (extracellular to periplasm)
   Ammonium [extracellular space] <=> Ammonium [p vch]
   Genes: ompN

170. nickel transport via diffusion (extracellular to periplasm)
   nickel [extracellular space] <=> nickel [p vch]
   Genes: ompN

171. NMN transport via diffusion (extracellular to periplasm)
   NMN [extracellular space] <=> NMN [p vch]
   Genes: ompN

172. nitrite transport via diffusion (extracellular to periplasm)
   Nitrite [extracellular space] <=> Nitrite [p vch]
   Genes: ompN

173. nitrate transport via diffusion (extracellular to periplasm)
   Nitrate [extracellular space] <=> Nitrate [p vch]
   Genes: ompN

174. nitric oxide transport via diffusion (extracellular to periplasm)
   Nitric oxide [extracellular space] <=> Nitric oxide [p vch]
   Genes: ompN

175. superoxide anion transport via diffusion (extracellular to periplasm)
   Superoxide anion [extracellular space] <=> Superoxide anion [p vch]
   Genes: ompN

176. oxygen transport via diffusion (extracellular to periplasm)
   O2 [extracellular space] <=> O2 [p vch]
   Genes: ompN

177. Octanoate transport via diffusion (extracellular to periplasm)
   octanoate (n-C8:0) [extracellular space] <=> octanoate (n-C8:0) [p vch]
   Genes: ompN

178. ornithine transport via diffusion (extracellular to periplasm)
   Ornithine [extracellular space] <=> Ornithine [p vch]
   Genes: ompN

179. phenethylacetaldehyde transport via diffusion (extracellular to periplasm)
   Phenylacetaldehyde [extracellular space] <=> Phenylacetaldehyde [p vch]
   Genes: ompN

180. phenethylamine transport via diffusion (extracellular to periplasm)
   Phenethylamine [extracellular space] <=> Phenethylamine [p vch]
   Genes: ompN

181. L-phenylalanine transport via diffusion (extracellular to periplasm)
   L-Phenylalanine [extracellular space] <=> L-Phenylalanine [p vch]
   Genes: ompN

182. phosphate transport via diffusion (extracellular to periplasm)
   Phosphate [extracellular space] <=> Phosphate [p vch]
   Genes: ompN

183. Pantothenate transport via diffusion (extracellular to periplasm)
   (R)-Pantothenate [extracellular space] <=> (R)-Pantothenate [p vch]
   Genes: ompN

184. propanal transport via diffusion (extracellular to periplasm)
   Propanal [extracellular space] <=> Propanal [p vch]
   Genes: ompN

185. propionate transport via diffusion
   Propionate (n-C3:0) [extracellular space] <=> Propionate (n-C3:0) [p vch]
   Genes: ompN

186. 3-phenylpropionate transport via diffusion (extracellular to periplasm)
   Phenylpropanoate [extracellular space] <=> Phenylpropanoate [p vch]
   Genes: ompN

187. Phosphonate transport via diffusion (extracellular to periplasm)
   Phosphonate [extracellular space] <=> Phosphonate [p vch]
   Genes: ompN

188. L-Prolinylglycine transport via diffusion (extracellular to periplasm)
   L-Prolinylglycine [extracellular space] <=> L-Prolinylglycine [p vch]
   Genes: ompN

189. L-proline transport via diffusion (extracellular to periplasm)
   L-Proline [extracellular space] <=> L-Proline [p vch]
   Genes: ompN

190. psicoselysine transporter via diffusion (extracellular)
   psicoselysine [extracellular space] <=> psicoselysine [p vch]
   Genes: ompN

191. phospho-L-serine transport via diffusion (extracellular to periplasm)
   O-Phospho-L-serine [extracellular space] <=> O-Phospho-L-serine [p vch]
   Genes: ompN

192. putrescine transport via diffusion (extracellular to periplasm)
   Putrescine [extracellular space] <=> Putrescine [p vch]
   Genes: VCA1062

193. pyridoxamine transport via diffusion (extracellular)
   Pyridoxamine [extracellular space] <=> Pyridoxamine [p vch]
   Genes: ompN

194. pyridoxine transport via diffusion (extracellular)
   Pyridoxine [extracellular space] <=> Pyridoxine [p vch]
   Genes: ompN

195. pyridoxal transport via diffusion (extracellular)
   Pyridoxal [extracellular space] <=> Pyridoxal [p vch]
   Genes: ompN

196. pyruvate transport via diffusion (extracellular to periplasm)
   Pyruvate [extracellular space] <=> Pyruvate [p vch]
   Genes: ompN

197. Quinate transport via diffusion (extracellular to periplasm)
   Quinate [extracellular space] <=> Quinate [p vch]
   Genes: ompN

198. ribose transport via diffusion (extracellular to periplasm)
   D-Ribose [extracellular space] <=> D-Ribose [p vch]
   Genes: VCA0130

199. L-rhamnose transport via diffusion (extracellular to periplasm)
   L-Rhamnose [extracellular space] <=> L-Rhamnose [p vch]
   Genes: ompN

200. D-sorbitol transport via diffusion (extracellular to periplasm)
   D-Sorbitol [extracellular space] <=> D-Sorbitol [p vch]
   Genes: ompN

201. selenate transport via diffusion (extracellular to periplasm)
   Selenate [extracellular space] <=> Selenate [p vch]
   Genes: ompN

202. L-serine transport via diffusion (extracellular to periplasm)
   L-Serine [extracellular space] <=> L-Serine [p vch]
   Genes: ompN

203. shikimate transport via diffusion (extracellular to periplasm)
   Shikimate [extracellular space] <=> Shikimate [p vch]
   Genes: ompN

204. selenite transport via diffusion (extracellular to periplasm)
   selenite [extracellular space] <=> selenite [p vch]
   Genes: ompN

205. SO2 transport via diffusion (extracellular to periplasm)
   sulfur dioxide [extracellular space] <=> sulfur dioxide [p vch]
   Genes: ompN

206. sulfite transport via diffusion (extracellular to periplasm)
   Sulfite [extracellular space] <=> Sulfite [p vch]
   Genes: ompN

207. sulfate transport via diffusion (extracellular to periplasm)
   Sulfate [extracellular space] <=> Sulfate [p vch]
   Genes: ompN

208. spermidine transport via diffusion (extracellular to periplasm)
   Spermidine [extracellular space] <=> Spermidine [p vch]
   Genes: ompN

209. succinate transport via diffusion (extracellular to periplasm)
   Succinate [extracellular space] <=> Succinate [p vch]
   Genes: ompN

210. sucrose transport transport via diffusion (extracellular to periplasm)
   Sucrose [extracellular space] <=> Sucrose [p vch]
   Genes: ompN

211. sulfoaceate transport via diffusion (extracellular to periplasm)
   sulfoacetate [extracellular space] <=> sulfoacetate [p vch]
   Genes: ompN

212. D-tartrate transport via diffusion (extracellular to periplasm)
   D-tartrate [extracellular space] <=> D-tartrate [p vch]
   Genes: ompN

213. Tartrate transport via diffusion (extracellular to periplasm)
   L-tartrate [extracellular space] <=> L-tartrate [p vch]
   Genes: ompN

214. taurine transport via diffusion (extracellular to periplasm)
   Taurine [extracellular space] <=> Taurine [p vch]
   Genes: ompN

215. Thiocyanate transport via diffusion (extracellular to periplasm)
   Thiocyanate [extracellular space] <=> Thiocyanate [p vch]
   Genes: ompN

216. thymidine transport via diffusion (extracellular to periplasm)
   Thymidine [extracellular space] <=> Thymidine [p vch]
   Genes: ompN

217. Thiamine transport via diffusion (extracellular to periplasm)
   Thiamin [extracellular space] <=> Thiamin [p vch]
   Genes: ompN

218. phospho-L-threonine transport via diffusion (extracellular to periplasm)
   L-Threonine O-3-phosphate [extracellular space] <=> L-Threonine O-3-phosphate [p vch]
   Genes: ompN

219. L-threonine transport via diffusion (extracellular to periplasm)
   L-Threonine [extracellular space] <=> L-Threonine [p vch]
   Genes: ompN

220. thymine transport via diffusion (extracellular to periplasm)
   Thymine [extracellular space] <=> Thymine [p vch]
   Genes: ompN

221. Trimethylamine N-oxide transport via diffusion (extracellular to periplasm)
   Trimethylamine N-oxide [extracellular space] <=> Trimethylamine N-oxide [p vch]
   Genes: ompN

222. Trimethylamine transport via diffusion (extracellular to periplasm)
   trimethylamine [extracellular space] <=> trimethylamine [p vch]
   Genes: ompN

223. trehalose transport via diffusion (extracellular to periplasm)
   Trehalose [extracellular space] <=> Trehalose [p vch]
   Genes: ompN

224. L-tryptophan transport via diffusion (extracellular to periplasm)
   L-Tryptophan [extracellular space] <=> L-Tryptophan [p vch]
   Genes: ompN

225. thiosulfate transport via diffusion (extracellular to periplasm)
   Thiosulfate [extracellular space] <=> Thiosulfate [p vch]
   Genes: ompN

226. tungstate transport via diffusion (extracellular to periplasm)
   tungstate [extracellular space] <=> tungstate [p vch]
   Genes: ompN

227. tyramine transport via diffusion (extracellular to periplasm)
   Tyramine [extracellular space] <=> Tyramine [p vch]
   Genes: ompN

228. phopho-L-tyrosine transport via diffusion (extracellular to periplasm)
   Phosphotyrosine [extracellular space] <=> Phosphotyrosine [p vch]
   Genes: ompN

229. L-tyrosine transport via diffusion (extracellular to periplasm)
   L-Tyrosine [extracellular space] <=> L-Tyrosine [p vch]
   Genes: ompN

230. UDP-N-acetyl-D-glucosamine transport via diffusion (extracellular to periplasm)
   UDP-N-acetyl-D-glucosamine [extracellular space] <=> UDP-N-acetyl-D-glucosamine [p vch]
   Genes: ompN

231. UDP-N-acetyl-D-glucosamine transport (cytosol to periplasm)-added to allow uacgam[p] in biomass
   UDP-N-acetyl-D-glucosamine [c vch] <=> UDP-N-acetyl-D-glucosamine [p vch]

232. UDP-N-acetyl-D-galactosamine transport via diffusion (extracellular to periplasm)
   UDP-N-acetyl-D-galactosamine [extracellular space] <=> UDP-N-acetyl-D-galactosamine [p vch]
   Genes: ompN

233. UDPgalactose transport via diffusion (extracellular to periplasm)
   UDPgalactose [extracellular space] <=> UDPgalactose [p vch]
   Genes: ompN

234. UDP-D-glucuronate transport via diffusion (extracellular to periplasm)
   UDP-D-glucuronate [extracellular space] <=> UDP-D-glucuronate [p vch]
   Genes: ompN

235. UDPglucose transport via diffusion (extracellular to periplasm)
   UDPglucose [extracellular space] <=> UDPglucose [p vch]
   Genes: ompN

236. UMP transport via diffusion (extracellular to periplasm)
   UMP [extracellular space] <=> UMP [p vch]
   Genes: ompN

237. uracil transport via diffusion (extracellular to periplasm)
   Uracil [extracellular space] <=> Uracil [p vch]
   Genes: VCA0245

238. Urea transport via diffusion (extracellular to periplasm)
   Urea [extracellular space] <=> Urea [p vch]
   Genes: ompN

239. L-valine transport via diffusion (extracellular to periplasm)
   L-Valine [extracellular space] <=> L-Valine [p vch]
   Genes: ompN

240. xanthine transport via diffusion (extracellular to periplasm)
   Xanthine [extracellular space] <=> Xanthine [p vch]
   Genes: ompN

241. XMP transport via diffusion (extracellular to periplasm)
   Xanthosine 5'-phosphate [extracellular space] <=> Xanthosine 5'-phosphate [p vch]
   Genes: ompN

242. xanthosine transport via diffusion (extracellular to periplasm)
   Xanthosine [extracellular space] <=> Xanthosine [p vch]
   Genes: ompN

243. L-xylulose transport via diffusion (extracellular to periplasm)
   L-Xylulose [extracellular space] <=> L-Xylulose [p vch]
   Genes: ompN

244. D-xylose transport via diffusion (extracellular to periplasm)
   D-Xylose [extracellular space] <=> D-Xylose [p vch]
   Genes: ompN

245. D-arabinose transport via diffusion (extracellular to periplasm
   D-Arabinose [extracellular space] <=> D-Arabinose [p vch]
   Genes: ompN

246. D-galactose 1-phosphate transport via diffusion (extracellular to periplasm)
   alpha-D-Galactose 1-phosphate [extracellular space] <=> alpha-D-Galactose 1-phosphate [p vch]

247. Ribose 5-phosphate transport via diffusion (extracellular to periplasm)
   alpha-D-Ribose 5-phosphate [extracellular space] <=> alpha-D-Ribose 5-phosphate [p vch]

248. alpha-ketoglutarate transport via diffusion (extracellular to periplasm)
   2-Oxoglutarate [extracellular space] <=> 2-Oxoglutarate [p vch]

249. glycerol transport via diffusion (extracellular to periplasm)
   Glycerol [extracellular space] <=> Glycerol [p vch]

250. zinc (Zn+2) transport via diffusion (extracellular to periplasm)
   Zinc [extracellular space] <=> Zinc [p vch]
   Genes: ompN